Purine and Pyrimidine Biosynthesis in Escherichia coli str. K-12 substr. MG1655
Subsystem of E_coli_iJO1366_cytosolic_SCC (ankueken/SCC), a genome-scale metabolic model of Escherichia coli str. K-12 substr. MG1655. It holds 34 reactions and 22 genes.

1. aspartate carbamoyltransferase (ASPCT), EC 2.1.3.2
   L-Aspartate + Carbamoyl phosphate → N-Carbamoyl-L-aspartate + H+ + Phosphate  (cytosol)
   Genes: (pyrI and pyrB) or pyrB

2. dihydroorotase (DHORTS_rev), EC 3.5.2.3
   N-Carbamoyl-L-aspartate + H+ → (S)-Dihydroorotate + H2O  (cytosol)
   Genes: pyrC

3. dihydoorotic acid dehydrogenase (quinone8) (DHORD2), EC 1.3.3.1
   (S)-Dihydroorotate + Ubiquinone-8 → Orotate + Ubiquinol-8  (cytosol)
   Genes: pyrD

4. orotate phosphoribosyltransferase (ORPT_rev), EC 2.4.2.10
   Orotate + 5-Phospho-alpha-D-ribose 1-diphosphate → Orotidine 5'-phosphate + Diphosphate  (cytosol)
   Genes: pyrE

5. orotidine-5'-phosphate decarboxylase (OMPDC), EC 4.1.1.23
   H+ + Orotidine 5'-phosphate → CO2 + UMP  (cytosol)
   Genes: pyrF

6. orotate phosphoribosyltransferase (ORPT), EC 2.4.2.10
   Orotidine 5'-phosphate + Diphosphate → Orotate + 5-Phospho-alpha-D-ribose 1-diphosphate  (cytosol)
   Genes: pyrE

7. glutamine phosphoribosyldiphosphate amidotransferase (GLUPRT), EC 2.4.2.14
   L-Glutamine + H2O + 5-Phospho-alpha-D-ribose 1-diphosphate → L-Glutamate + Diphosphate + 5-Phospho-beta-D-ribosylamine  (cytosol)
   Genes: purF

8. phosphoribosylglycinamide synthase (PRAGSr), EC 6.3.4.13
   ATP + Glycine + 5-Phospho-beta-D-ribosylamine → ADP + N1-(5-Phospho-D-ribosyl)glycinamide + H+ + Phosphate  (cytosol)
   Genes: purD

9. phosphoribosylglycinamide formyltransferase (GARFT), EC 2.1.2.2
   10-Formyltetrahydrofolate + N1-(5-Phospho-D-ribosyl)glycinamide → N2-Formyl-N1-(5-phospho-D-ribosyl)glycinamide + H+ + 5,6,7,8-Tetrahydrofolate  (cytosol)
   Genes: purN

10. phosphoribosylglycinamide formyltransferase (GARFT_rev), EC 2.1.2.2
   N2-Formyl-N1-(5-phospho-D-ribosyl)glycinamide + H+ + 5,6,7,8-Tetrahydrofolate → 10-Formyltetrahydrofolate + N1-(5-Phospho-D-ribosyl)glycinamide  (cytosol)
   Genes: purN

11. phosphoribosylaminoimidazolecarboxamide formyltransferase (AICART), EC 2.1.2.3
   10-Formyltetrahydrofolate + 5-Amino-1-(5-Phospho-D-ribosyl)imidazole-4-carboxamide → 5-Formamido-1-(5-phospho-D-ribosyl)imidazole-4-carboxamide + 5,6,7,8-Tetrahydrofolate  (cytosol)
   Genes: purH

12. phosphoribosylaminoimidazolecarboxamide formyltransferase (AICART_rev), EC 2.1.2.3
   5-Formamido-1-(5-phospho-D-ribosyl)imidazole-4-carboxamide + 5,6,7,8-Tetrahydrofolate → 10-Formyltetrahydrofolate + 5-Amino-1-(5-Phospho-D-ribosyl)imidazole-4-carboxamide  (cytosol)
   Genes: purH

13. adenylosuccinate lyase (ADSL2r_rev), EC 4.3.2.2
   5-Amino-1-(5-Phospho-D-ribosyl)imidazole-4-carboxamide + Fumarate → (S)-2-[5-Amino-1-(5-phospho-D-ribosyl)imidazole-4-carboxamido]succinate  (cytosol)
   Genes: purB

14. adenylosuccinate lyase (ADSL2r), EC 4.3.2.2
   (S)-2-[5-Amino-1-(5-phospho-D-ribosyl)imidazole-4-carboxamido]succinate → 5-Amino-1-(5-Phospho-D-ribosyl)imidazole-4-carboxamide + Fumarate  (cytosol)
   Genes: purB

15. adenylsuccinate lyase (ADSL1r_rev), EC 4.3.2.2
   AMP + Fumarate → N6-(1,2-Dicarboxyethyl)-AMP  (cytosol)
   Genes: purB

16. adenylsuccinate lyase (ADSL1r), EC 4.3.2.2
   N6-(1,2-Dicarboxyethyl)-AMP → AMP + Fumarate  (cytosol)
   Genes: purB

17. Fumarate dependent DHORD (DHORDfum), EC 1.3.98.1
   (S)-Dihydroorotate + Fumarate → Orotate + Succinate  (cytosol)

18. IMP cyclohydrolase (IMPC_rev), EC 3.5.4.10
   5-Formamido-1-(5-phospho-D-ribosyl)imidazole-4-carboxamide → H2O + IMP  (cytosol)
   Genes: purH

19. adenylosuccinate synthase (ADSS), EC 6.3.4.4
   L-Aspartate + GTP + IMP → N6-(1,2-Dicarboxyethyl)-AMP + GDP + 2 H+ + Phosphate  (cytosol)
   Genes: purA

20. IMP cyclohydrolase (IMPC), EC 3.5.4.10
   H2O + IMP → 5-Formamido-1-(5-phospho-D-ribosyl)imidazole-4-carboxamide  (cytosol)
   Genes: purH

21. IMP dehydrogenase (IMPD), EC 1.1.1.205
   H2O + IMP + NAD+ → H+ + NADH + Xanthosine 5'-phosphate  (cytosol)
   Genes: guaB

22. GMP synthase (GMPS2), EC 6.3.5.2
   ATP + L-Glutamine + H2O + Xanthosine 5'-phosphate → AMP + L-Glutamate + GMP + 2 H+ + Diphosphate  (cytosol)
   Genes: guaA

23. GMP reductase (GMPR), EC 1.7.1.7
   GMP + 2 H+ + NADPH → IMP + NADP+ + Ammonium  (cytosol)
   Genes: guaC

24. GAR transformylase-T (GART), EC 2.1.2, 2.1.2.-
   ATP + Formate + N1-(5-Phospho-D-ribosyl)glycinamide → ADP + N2-Formyl-N1-(5-phospho-D-ribosyl)glycinamide + H+ + Phosphate  (cytosol)
   Genes: purT

25. phosphoribosylformylglycinamidine synthase (PRFGS), EC 6.3.5.3
   ATP + N2-Formyl-N1-(5-phospho-D-ribosyl)glycinamide + L-Glutamine + H2O → ADP + 2-(Formamido)-N1-(5-phospho-D-ribosyl)acetamidine + L-Glutamate + H+ + Phosphate  (cytosol)
   Genes: purL

26. phosphoribosylaminoimidazole synthase (PRAIS), EC 6.3.3.1
   ATP + 2-(Formamido)-N1-(5-phospho-D-ribosyl)acetamidine → ADP + 5-amino-1-(5-phospho-D-ribosyl)imidazole + 2 H+ + Phosphate  (cytosol)
   Genes: purM

27. phosphoribosylaminoimidazole carboxylase (AIRC2), EC 6.3.4.18
   5-amino-1-(5-phospho-D-ribosyl)imidazole + ATP + Bicarbonate → 5-phosphoribosyl-5-carboxyaminoimidazole + ADP + H+ + Phosphate  (cytosol)
   Genes: purK

28. phosphoribosylaminoimidazole carboxylase (mutase rxn) (AIRC3_rev), EC 5.4.99.18
   5-phosphoribosyl-5-carboxyaminoimidazole → 5-amino-1-(5-phospho-D-ribosyl)imidazole-4-carboxylate  (cytosol)
   Genes: purE

29. phosphoribosylaminoimidazole carboxylase (mutase rxn) (AIRC3), EC 5.4.99.18
   5-amino-1-(5-phospho-D-ribosyl)imidazole-4-carboxylate → 5-phosphoribosyl-5-carboxyaminoimidazole  (cytosol)
   Genes: purE

30. phosphoribosylaminoimidazolesuccinocarboxamide synthase (PRASCSi), EC 6.3.2.6
   5-amino-1-(5-phospho-D-ribosyl)imidazole-4-carboxylate + L-Aspartate + ATP → (S)-2-[5-Amino-1-(5-phospho-D-ribosyl)imidazole-4-carboxamido]succinate + ADP + H+ + Phosphate  (cytosol)
   Genes: purC

31. phosphoribosylglycinamide synthase (PRAGSr_rev), EC 6.3.4.13
   ADP + N1-(5-Phospho-D-ribosyl)glycinamide + H+ + Phosphate → ATP + Glycine + 5-Phospho-beta-D-ribosylamine  (cytosol)
   Genes: purD

32. dihydroorotic acid (menaquinone-8) (DHORD5), EC 1.3.3.1
   (S)-Dihydroorotate + Menaquinone 8 → Menaquinol 8 + Orotate  (cytosol)
   Genes: pyrD

33. dihydroorotase (DHORTS), EC 3.5.2.3
   (S)-Dihydroorotate + H2O → N-Carbamoyl-L-aspartate + H+  (cytosol)
   Genes: pyrC

34. CTP synthase (glutamine) (CTPS2), EC 6.3.4.2
   ATP + L-Glutamine + H2O + UTP → ADP + CTP + L-Glutamate + 2 H+ + Phosphate  (cytosol)
   Genes: pyrG

Genes: purB, purA, purH, purK, purE, pyrI, pyrB, pyrG, pyrD, pyrC, purN, purT, purF, guaC, guaA, guaB, pyrF, pyrE, purD, purM, purC, purL